Alanine and aspartate metabolism in Lactococcus garvieae Tac2
Subsystem of AGORA2 Lactococcus garvieae Tac2, a genome-scale metabolic model of Lactococcus garvieae Tac2, version 2.01. It holds 8 reactions and 12 genes.
Reactions are grouped by the subsystem they have in other AGORA2 strains.

1. L-alanine dehydrogenase (ALAD_L), EC 1.4.1.1
   L-alanine + Water + Nicotinamide adenine dinucleotide => proton + Nicotinamide adenine dinucleotide - reduced + Ammonium + Pyruvate  (cytoplasm)
   Genes: 1229518.3.274.peg or 1229518.3.1020.peg or 1229518.3.1257.peg or 1229518.3.1632.peg or 1229518.3.2179.peg

2. Alanine Racemase (ALAR), EC 5.1.1.1
   L-alanine <=> D-alanine  (cytoplasm)
   Genes: 1229518.3.1381.peg
   Rhea 20252; KEGG R00401; MetaNetX MNXR95693

3. D-alanine--D-alanine ligase (EC 6.3.2.4) (ALAALA)
   2 D-alanine + ATP => ADP + D-Alanyl-D-alanine + proton + hydrogenphosphate  (cytoplasm)
   MetaNetX MNXR614

4. Argininosuccinate Lyase (ARGSL), EC 4.3.2.1
   N(omega)-(L-Arginino)succinate <=> L-arginine + Fumarate  (cytoplasm)
   Genes: 1229518.3.1369_25.peg
   Rhea 24023; KEGG R01086; MetaNetX MNXR95948

5. N-Acetyl-L-Aspartate Amidohydrolase (NACASPAH), EC 3.5.1.15
   N-acetyl-L-aspartate(2-) + Water => Acetate + L-aspartate  (cytoplasm)
   Genes: C268_RS0105195
   MetaNetX MNXR101806

6. asparagine synthetase (ASNS2), EC 6.3.1.1
   L-aspartate + ATP + Ammonium => AMP + L-asparagine + proton + Diphosphate  (cytoplasm)
   Genes: 1229518.3.1796.peg
   MetaNetX MNXR81756

7. L-Asparagine Amidohydrolase / Cyanoamino Acid Metabolism / Nitrogen Metabolism Ec:3.5.1.1 Ec:3.5.1.38 (r0127)
   L-asparagine + Water => L-aspartate + Ammonium  (cytoplasm)
   Genes: 1229518.3.726_15.peg
   MetaNetX MNXR81754

8. Aspartate Transaminase (ASPTA), EC 2.6.1.1
   2-Oxoglutarate + L-aspartate <=> L-glutamate + Oxaloacetate  (cytoplasm)
   Genes: 1229518.3.367.peg or 1229518.3.558.peg
   Rhea 21827; KEGG R00355; MetaNetX MNXR96079

Genes: 1229518.3.274.peg, 1229518.3.1020.peg, 1229518.3.1257.peg, 1229518.3.1632.peg, 1229518.3.2179.peg, 1229518.3.1381.peg, 1229518.3.1369_25.peg, 1229518.3.1796.peg, 1229518.3.367.peg, 1229518.3.558.peg, C268_RS0105195, 1229518.3.726_15.peg